Cardiolipin Biosynthesis CL(i-13:0/a-15:0/a-15:0/18:2(9Z,11Z)) (SMP0055622, PW056539)

Organism: Homo sapiens
Category: Disease

Description:
Cardiolipin (CL) is an important component of the inner mitochondrial membrane where it constitutes about 20% of the total lipid composition. It is essential for the optimal function of numerous enzymes that are involved in mitochondrial energy metabolism. (Wikipedia) Cardiolipin biosynthesis occurs mainly in the mitochondria, but there also exists an alternative synthesis route for CDP-diacylglycerol that takes place in the endoplasmic reticulum. This second route may supplement this pathway. All membrane-localized enzymes are coloured dark green in the image. First, dihydroxyacetone phosphate (or glycerone phosphate) from glycolysis is used by the cytosolic enzyme glycerol-3-phosphate dehydrogenase [NAD(+)] to synthesize sn-glycerol 3-phosphate. Second, the mitochondrial outer membrane enzyme glycerol-3-phosphate acyltransferase esterifies an acyl-group to the sn-1 position of sn-glycerol 3-phosphate to form 1-acyl-sn-glycerol 3-phosphate (lysophosphatidic acid or LPA). Third, the enzyme 1-acyl-sn-glycerol-3-phosphate acyltransferase converts LPA into phosphatidic acid (PA or 1,2-diacyl-sn-glycerol 3-phosphate) by esterifying an acyl-group to the sn-2 position of the glycerol backbone. PA is then transferred to the inner mitochondrial membrane to continue cardiolipin synthesis. Fourth, magnesium-dependent phosphatidate cytidylyltransferase catalyzes the conversion of PA into CDP-diacylglycerol. Fifth, CDP-diacylglycerol--glycerol-3-phosphate 3-phosphatidyltransferase synthesizes phosphatidylglycerophosphate (PGP). Sixth, phosphatidylglycerophosphatase and protein-tyrosine phosphatase dephosphorylates PGP to form phosphatidylglycerol (PG). Last, cardiolipin synthase catalyzes the synthesis of cardiolipin by transferring a phosphatidyl group from a second CDP-diacylglycerol to PG. It requires a divalent metal cation cofactor. Newly synthesized cardiolipins undergo remodeling, a process carried out by the enzyme tafazzin. A mutated tafazzin gene disrupts this post-synthetic remodeling and causes Barth syndrome (BTHS), an X-linked human disease (PMID: 16973164). BTHS patients seem to lack acyl specificity and consequently, many potential cardiolipin species can exist (PMID: 16226238).

Reactions:
1. NADH + Dihydroxyacetone phosphate + Hydrogen Ion => NAD + Glycerol 3-phosphate; catalyst: Glycerol-3-phosphate dehydrogenase [NAD(+)], cytoplasmic (GPD1)
2. Isotridecanoyl-CoA + Glycerol 3-phosphate => Coenzyme A + LPA(i-13:0/0:0); catalyst: Glycerol-3-phosphate acyltransferase 1, mitochondrial (GPAM)
3. LPA(i-13:0/0:0) + Anteisopentadecanoyl-CoA => Coenzyme A + PA(i-13:0/a-15:0); catalyst: 1-acyl-sn-glycerol-3-phosphate acyltransferase epsilon (AGPAT5)
4. Cytidine triphosphate + PA(i-13:0/a-15:0) => CDP-DG(i-13:0/a-15:0) + Pyrophosphate; catalyst: Phosphatidate cytidylyltransferase 2 (CDS2); EC 2.7.7.41
5. CDP-DG(i-13:0/a-15:0) + Glycerol 3-phosphate => PGP(i-13:0/a-15:0) + Cytidine monophosphate; catalyst: CDP-diacylglycerol--glycerol-3-phosphate 3-phosphatidyltransferase, mitochondrial (PGS1); EC 2.7.8.5
6. PGP(i-13:0/a-15:0) + Water => PG(i-13:0/a-15:0) + Phosphate; catalyst: Phosphatidylglycerophosphatase and protein-tyrosine phosphatase 1 (PTPMT1)
7. CDP-DG(a-15:0/18:2(9Z,11Z)) + PG(i-13:0/a-15:0) => Cytidine monophosphate + CL(i-13:0/a-15:0/a-15:0/18:2(9Z,11Z)); catalyst: Cardiolipin synthase (CRLS1)

Linked pathways:
Glycolysis via Dihydroxyacetone phosphate

Proteins:
Phosphatidate cytidylyltransferase 2 (CDS2, O95674); Cardiolipin synthase (CRLS1, Q9UJA2); CDP-diacylglycerol--glycerol-3-phosphate 3-phosphatidyltransferase, mitochondrial (PGS1, Q32NB8); Glycerol-3-phosphate acyltransferase 1, mitochondrial (GPAM, Q9HCL2); Glycerol-3-phosphate dehydrogenase [NAD(+)], cytoplasmic (GPD1, P21695); Phosphatidylglycerophosphatase and protein-tyrosine phosphatase 1 (PTPMT1, Q8WUK0); 1-acyl-sn-glycerol-3-phosphate acyltransferase epsilon (AGPAT5, Q9NUQ2)

Metabolites:
Anteisopentadecanoyl-CoA; CDP-DG(a-15:0/18:2(9Z,11Z)); CDP-DG(i-13:0/a-15:0); CL(i-13:0/a-15:0/a-15:0/18:2(9Z,11Z)); Coenzyme A; Cytidine monophosphate; Cytidine triphosphate; Dihydroxyacetone phosphate; Glycerol 3-phosphate; Hydrogen Ion; Isotridecanoyl-CoA; LPA(i-13:0/0:0); NAD; NADH; PA(i-13:0/a-15:0); PG(i-13:0/a-15:0); PGP(i-13:0/a-15:0); Phosphate; Pyrophosphate; Water

References:
PMID 16678169, PMID 21173190, PMID 22409430, PMID 18238778, PMID 16460752, PMID 24549054, PMID 7772607, PMID 14702039, PMID 17974005